One subsystem of Pichia pastoris (Fxe/biomodels), a genome-scale metabolic model of Komagataella pastoris: 16 reactions.

reaction | equation | compartment | EC | gene rule | PMID
beta-D-Glucose:NADP+ 1-oxoreductase | beta-D-Glucose + NADP+ -> H+ + NADPH + D-Glucono-1,5-lactone | cytoplasm | - | - | -
spontaneous conversion | H2O + D-Glucono-1,5-lactone <-> D-Gluconic acid | cytoplasm | - | - | -
ATP:D-Gluconate 6-phosphotransferase | ATP + D-Gluconic acid -> ADP + 6-Phospho-D-gluconate | cytoplasm | - | - | -
6-phospho-D-gluconate:NADP+ 2-oxidoreductase (decarboxylating) | NADP+ + 6-Phospho-D-gluconate -> H+ + CO2 + NADPH + D-Ribulose 5-phosphate | cytoplasm | - | - | -
D-Ribulose-5-phosphate 3-epimerase | D-Ribulose 5-phosphate <-> D-Xylulose 5-phosphate | cytoplasm | - | - | -
Sedoheptulose-7-phosphate:D-glyceraldehyde-3-phosphate | D-Glyceraldehyde 3-phosphate + Sedoheptulose 7-phosphate <-> D-Ribose 5-phosphate + D-Xylulose 5-phosphate | cytoplasm | - | - | -
ATP:D-ribose-5-phosphate diphosphotransferase | ATP + D-Ribose 5-phosphate <-> AMP + 5-Phospho-alpha-D-ribose 1-diphosphate | cytoplasm | - | - | -
D-ribose-5-phosphate aldose-ketose-isomerase | D-Ribose 5-phosphate <-> D-Ribulose 5-phosphate | cytoplasm | - | - | -
D-Ribose 1,5-phosphomutase | alpha-D-Ribose 1-phosphate <-> D-Ribose 5-phosphate | cytoplasm | - | - | -
beta-D-Fructose 6-phosphate:D-glyceraldehyde-3-phosphate | beta-D-Fructose 6-phosphate + D-Glyceraldehyde 3-phosphate <-> D-Xylulose 5-phosphate + D-Erythrose 4-phosphate | cytoplasm | - | - | -
ATP:D-xylulose 5-phosphotransferase | ADP + D-Xylulose 5-phosphate -> ATP + D-Xylulose | cytoplasm | - | - | -
D-arabinitol:NAD 4-oxidoreductase | NADH + H+ + D-Xylulose -> NAD+ + D-Arabitol | cytoplasm | - | - | -
sedoheptulose-7-phosphate:D-glyceraldehyde-3-phosphate | D-Glyceraldehyde 3-phosphate + Sedoheptulose 7-phosphate <-> beta-D-Fructose 6-phosphate + D-Erythrose 4-phosphate | cytoplasm | - | - | -
beta-D-Glucose-6-phosphate:NADP+ 1-oxoreductase | alpha-D-Glucose 6-phosphate + NADP+ -> H+ + NADPH + D-Glucono-1,5-lactone 6-phosphate | cytoplasm | - | - | -
6-Phospho-D-glucono-1,5-lactone lactonohydrolase | H2O + D-Glucono-1,5-lactone 6-phosphate -> 6-Phospho-D-gluconate | cytoplasm | - | - | -
ATP:D-ribose 5-phosphotransferase | ATP + D-Ribose -> ADP + D-Ribose 5-phosphate | cytoplasm | - | - | -

Subsystem: Pentose phosphate pathway